28141.1048 (emmamglass/ProbioticsAndWomensHealth): Pyrimidine metabolism
Organism: Cronobacter sakazakii
77 reactions and 68 genes.
The model file names no subsystems; reactions are grouped by the subsystem or pathway that their identifiers have in BiGG, VMH, KEGG or MetaCyc, so a group may be only a fragment of its pathway.
Identifiers like csj:CSK29544_01014 are KEGG genes, often of other species, which seem to stand in for this genome's matching genes.

1. OPRT, EC 2.4.2.10
   Orotidylic acid + PPi + H+ <-> PRPP + Orotate  (cytosol)
   Genes: csj:CSK29544_01014

2. UMP diphosphorylase, EC 2.4.2.9
   Uracil + PRPP -> PPi + H+ + UMP  (cytosol)
   Genes: csk:ES15_1034

3. Rxnqt-4150, EC 3.1.3.5
   H2O + UMP -> Phosphate + Uridine  (cytosol)
   Genes: bana:BARAN1_0251 or xya:ET471_03800 or fri:FraEuI1c_0453 or csj:CSK29544_01229 or csj:CSK29544_04069 or esa:ESA_03378 or esa:ESA_00547

4. Cytidine Deaminase, EC 3.5.4.5
   H2O + H+ + Cytidine <-> NH3 + Uridine  (cytosol)
   Genes: csj:CSK29544_02416 or dau:Daud_2046

5. ITP:uridine 5'-phosphotransferase, EC 2.7.1.48
   ITP + Uridine <-> H+ + IDP + UMP  (cytosol)
   Genes: esa:ESA_01152

6. ITP:cytidine 5'-phosphotransferase, EC 2.7.1.48
   ITP + Cytidine <-> CMP + H+ + IDP  (cytosol)
   Genes: esa:ESA_01152

7. dUTP:uridine 5'-phosphotransferase, EC 2.7.1.48
   Uridine + dUTP <-> H+ + UMP + dUDP  (cytosol)
   Genes: esa:ESA_01152

8. dGTP:uridine 5'-phosphotransferase, EC 2.7.1.48
   dGTP + Uridine <-> H+ + UMP + dGDP  (cytosol)
   Genes: esa:ESA_01152

9. GTP:uridine 5'-phosphotransferase, EC 2.7.1.48
   GTP + Uridine <-> GDP + H+ + UMP  (cytosol)
   Genes: esa:ESA_01152

10. UTP:uridine 5'-phosphotransferase, EC 2.7.1.48
   UTP + Uridine <-> UDP + H+ + UMP  (cytosol)
   Genes: esa:ESA_01152

11. dCTP:uridine 5'-phosphotransferase, EC 2.7.1.48
   Uridine + dCTP <-> H+ + UMP + dCDP  (cytosol)
   Genes: esa:ESA_01152

12. dTTP:uridine 5'-phosphotransferase, EC 2.7.1.48
   Uridine + TTP <-> H+ + UMP + dTDP  (cytosol)
   Genes: esa:ESA_01152

13. ATP:uridine 5'-phosphotransferase, EC 2.7.1.48
   ATP + Uridine <-> ADP + H+ + UMP  (cytosol)
   Genes: esa:ESA_01152

14. dATP:uridine 5'-phosphotransferase, EC 2.7.1.48
   dATP + Uridine <-> H+ + UMP + dADP  (cytosol)
   Genes: esa:ESA_01152

15. Ump Kinase, EC 2.7.4.14, 2.7.4.22, 2.7.4.4
   ATP + H+ + UMP <-> ADP + UDP  (cytosol)
   Genes: esa:ESA_03171 or csj:CSK29544_03742

16. dATP:cytidine 5'-phosphotransferase, EC 2.7.1.48
   dATP + Cytidine <-> CMP + H+ + dADP  (cytosol)
   Genes: esa:ESA_01152

17. dTTP:cytidine 5'-phosphotransferase, EC 2.7.1.48
   TTP + Cytidine <-> dTDP + CMP + H+  (cytosol)
   Genes: esa:ESA_01152

18. Dtdp Phosphotransferase, EC 2.7.4.6
   ATP + dTDP <-> ADP + TTP  (cytosol)
   Genes: esa:ESA_00739

19. Thymidylate Kinase, EC 2.7.4.12, 2.7.4.13, 2.7.4.9
   ATP + H+ + dTMP <-> ADP + dTDP  (cytosol)
   Genes: esa:ESA_02246

20. 2'-Deoxycytidine diphosphate:oxidized-thioredoxin 2'-oxidoreductase, EC 1.17.4.1
   CDP + trdrd <-> dCDP + H2O + trdox  (cytosol)
   Genes: jpo:G7058_09485 or mthn:4412656_03530 or csj:CSK29544_02349 or csj:CSK29544_01830 or csj:CSK29544_01831 or esa:ESA_00966

21. dCTP:cytidine 5'-phosphotransferase, EC 2.7.1.48
   dCTP + Cytidine <-> CMP + H+ + dCDP  (cytosol)
   Genes: esa:ESA_01152

22. Dcdp Phosphotransferase, EC 2.7.4.6
   ATP + dCDP <-> ADP + dCTP  (cytosol)
   Genes: esa:ESA_00739

23. Dctp Deaminase, EC 3.5.4.13
   H2O + H+ + dCTP <-> NH3 + dUTP  (cytosol)
   Genes: esa:ESA_01153

24. Dutp Pyrophosphatase, EC 3.6.1.19, 3.6.1.23
   dUTP + H2O -> PPi + 2 H+ + dUMP  (cytosol)
   Genes: csk:ES15_0660 or csk:ES15_0065 or gct:GC56T3_0826

25. 5'-Nucleotidase (Dump), EC 3.1.3.5
   dUMP + H2O -> Phosphate + Deoxyuridine  (cytosol)
   Genes: esa:ESA_00928 or bana:BARAN1_0251 or xya:ET471_03800 or fri:FraEuI1c_0453 or csj:CSK29544_01229 or csj:CSK29544_04069 or esa:ESA_03378 or esa:ESA_00547

26. deoxyuridine:orthophosphate 2-deoxy-D-ribosyltransferase, EC 2.4.2.1, 2.4.2.23, 2.4.2.3
   Deoxyuridine + Phosphate <-> Uracil + deoxyribose-1-phosphate  (cytosol)
   Genes: csj:CSK29544_00305 or csj:CSK29544_00303 or csk:ES15_3660 or apv:Apar_0977

27. 5,6-Dihydrouracil:NAD+ oxidoreductase, EC 1.3.1.1
   Hydrouracil + NAD <-> NADH + H+ + Uracil  (cytosol)
   Genes: barc:AOA65_0974

28. Uracil,Fmnh2:Oxygen Oxidoreductase (Uracil Hydroxylating, Ring-Opening), EC 1.14.99.46
   O2 + Uracil + FMNH2 -> (2Z)-3-(carbamoylamino)prop-2-eneperoxoic acid + FMN  (cytosol)
   Genes: csj:CSK29544_03675 or csj:CSK29544_03670

29. (Z)-3-ureidoacrylate-peracid amidohydrolase, EC 3.5.1.-, 3.5.1.110
   (2Z)-3-(carbamoylamino)prop-2-eneperoxoic acid + H2O <-> (2Z)-3-aminoprop-2-eneperoxoic acid + H+ + Carbamate  (cytosol)
   Genes: amaa:amad1_17295 or sro:Sros_4718 or csj:CSK29544_03671

30. Uridine:Phosphate Alpha-D-Ribosyltransferase, EC 2.4.2.2, 2.4.2.3
   Phosphate + Uridine <-> Uracil + Ribose 1-phosphate  (cytosol)
   Genes: csk:ES15_3660 or csj:CSK29544_04185

31. Cytidine:orthophosphate alpha-D-ribosyltransferase, EC 2.4.2.2
   Cytosine + Ribose 1-phosphate -> Phosphate + Cytidine  (cytosol)
   Genes: csj:CSK29544_04185

32. UTP:cytidine 5'-phosphotransferase, EC 2.7.1.48
   UTP + Cytidine <-> UDP + CMP + H+  (cytosol)
   Genes: esa:ESA_01152

33. dUTP:cytidine 5'-phosphotransferase, EC 2.7.1.48
   dUTP + Cytidine <-> CMP + H+ + dUDP  (cytosol)
   Genes: esa:ESA_01152

34. 2'-Deoxyuridine 5'-diphosphate:oxidized-thioredoxin, EC 1.17.4.1
   UDP + trdrd <-> dUDP + H2O + trdox  (cytosol)
   Genes: jpo:G7058_09485 or mthn:4412656_03530 or csj:CSK29544_02349 or csj:CSK29544_01830 or csj:CSK29544_01831 or esa:ESA_00966

35. Dudp Phosphotransferase, EC 2.7.4.6
   ATP + dUDP <-> ADP + dUTP  (cytosol)
   Genes: esa:ESA_00739

36. ATP:dUMP phosphotransferase, EC 2.7.4.4, 2.7.4.9
   ATP + H+ + dUMP <-> ADP + dUDP  (cytosol)
   Genes: esa:ESA_02246

37. Thioredoxin Reductase (Nadph), EC 1.6.4.5, 1.8.1.9
   NADPH + H+ + trdox <-> NADP + trdrd  (cytosol)
   Genes: chy:CHY_0560 or msal:DSM43276_02439 or tac:Ta0984 or myv:G155_14230 or sali:L593_11230 or csj:CSK29544_03757

38. dGTP:cytidine 5'-phosphotransferase, EC 2.7.1.48
   dGTP + Cytidine <-> CMP + H+ + dGDP  (cytosol)
   Genes: esa:ESA_01152

39. ATP:cytidine 5'-phosphotransferase, EC 2.7.1.-, 2.7.1.213, 2.7.1.48
   ATP + Cytidine <-> ADP + CMP + H+  (cytosol)
   Genes: esa:ESA_01152

40. GTP:cytidine 5'-phosphotransferase, EC 2.7.1.-, 2.7.1.48
   GTP + Cytidine <-> GDP + CMP + H+  (cytosol)
   Genes: esa:ESA_01152

41. Thymidine:Phosphate Deoxy-Alpha-D-Ribosyltransferase, EC 2.4.2.2, 2.4.2.4
   Thymidine + Phosphate <-> deoxyribose-1-phosphate + Thymine  (cytosol)
   Genes: csj:CSK29544_00305 or csj:CSK29544_04185

42. 5,6-Dihydrothymine:NAD+ oxidoreductase, EC 1.3.1.1
   Dihydrothymine + NAD <-> NADH + H+ + Thymine  (cytosol)
   Genes: barc:AOA65_0974

43. 5-Methylcytosine aminohydrolase, EC 3.5.4.1
   5-Methylcytosine + H2O + H+ <-> Thymine + NH3  (cytosol)
   Genes: csj:CSK29544_00335

44. Deoxycytidine aminohydrolase, EC 3.5.4.14, 3.5.4.5
   H2O + H+ + Deoxycytidine <-> NH3 + Deoxyuridine  (cytosol)
   Genes: csj:CSK29544_02416 or dau:Daud_2046

45. ATP:deoxyuridine 5'-phosphotransferase, EC 2.7.1.21
   ATP + Deoxyuridine <-> ADP + H+ + dUMP  (cytosol)
   Genes: csz:CSSP291_07425

46. 5,10-Methylenetetrahydrofolate:dUMP C-methyltransferase, EC 2.1.1.45
   5-10-Methylenetetrahydrofolate + dUMP -> Dihydrofolate + dTMP  (cytosol)
   Genes: csj:CSK29544_01739 or kpx:PMK1_b00100

47. 5'-nucleotidase (dTMP), EC 3.1.3.35, 3.1.3.5
   dTMP + H2O -> Phosphate + Thymidine  (cytosol)
   Genes: esa:ESA_00928 or bana:BARAN1_0251 or xya:ET471_03800 or fri:FraEuI1c_0453 or csj:CSK29544_01229 or csj:CSK29544_04069 or esa:ESA_03378 or esa:ESA_00547

48. ATP:thymidine 5'-phosphotransferase, EC 2.7.1.21
   Thymidine + ATP <-> dTMP + ADP + H+  (cytosol)
   Genes: csz:CSSP291_07425

49. Cytidylate Kinase, EC 2.7.4.14, 2.7.4.25
   ATP + H+ + dCMP <-> ADP + dCDP  (cytosol)
   Genes: csj:CSK29544_03742

50. (S)-Dihydroorotate:Nad+ Oxidoreductase, EC 1.3.1.14, 1.3.3.2
   S-Dihydroorotate + NAD <-> NADH + H+ + Orotate  (cytosol)
   Genes: abi:Aboo_0832

51. (S)-dihydroorotate:quinone oxidoreductase, EC 1.3.5.2
   S-Dihydroorotate + Chinone <-> Orotate + Quinol  (cytosol)
   Genes: csz:CSSP291_11200

52. 2',3'-Cyclic UMP 3'-nucleotidohydrolase, EC 3.1.4.16
   2',3'-Cyclic UMP + H2O <-> 3'-UMP + H+  (cytosol)
   Genes: csj:CSK29544_01487

53. 3'-nucleotidase (3'-UMP), EC 3.1.3.6
   H2O + 3'-UMP -> Uridine + Phosphate  (cytosol)
   Genes: csj:CSK29544_01487

54. 2',3'-Cyclic CMP 3'-nucleotidohydrolase, EC 3.1.4.16
   2',3'-Cyclic CMP + H2O <-> 3'-CMP + H+  (cytosol)
   Genes: csj:CSK29544_01487

55. 3'-nucleotidase (3'-cMP), EC 3.1.3.6
   H2O + 3'-CMP -> Cytidine + Phosphate  (cytosol)
   Genes: csj:CSK29544_01487

56. CARBPSYN-RXN, EC 6.3.5.5
   H2O + 2 ATP + L-Glutamine + H2CO3 -> Carbamoylphosphate + 2 ADP + Phosphate + L-Glutamate + 2 H+  (cytosol)
   Genes: csj:CSK29544_00228 or csj:CSK29544_00229 or haxi:HAALTHF_04080n

57. ASPCARBTRANS-RXN, EC 2.1.3.2
   L-Aspartate + Carbamoylphosphate -> Phosphate + H+ + N-Carbamoyl-L-aspartate  (cytosol)
   Genes: esa:ESA_03482 or csz:CSSP291_16160

58. Dihydroorotase, EC 3.5.2.3
   N-Carbamoyl-L-aspartate + H+ <-> H2O + S-Dihydroorotate  (cytosol)
   Genes: csj:CSK29544_03634 or csj:CSK29544_01525

59. Ureidoacrylate Amidohydrolase, EC 3.5.1.110
   (2Z)-3-(carbamoylamino)prop-2-enoate + H2O -> (2Z)-3-aminoprop-2-enoate + H+ + Carbamate  (cytosol)
   Genes: amaa:amad1_17295 or sro:Sros_4718 or csj:CSK29544_03671

60. R09983, EC 3.5.1.-
   H2O + H+ + (2Z)-3-aminoprop-2-enoate <-> NH3 + 3-Oxopropanoate  (cytosol)
   Genes: csj:CSK29544_03673

61. 3-Hydroxypropionate:Nadp+ Oxidoreductase, EC 1.1.1.-, 1.1.1.298
   Hydracrylic acid + NADP <-> NADPH + H+ + 3-Oxopropanoate  (cytosol)
   Genes: csj:CSK29544_03072 or csj:CSK29544_03674

62. Cytidine-5'-Monophosphate Phosphohydrolase, EC 3.1.3.5, 3.1.3.91
   CMP + H2O -> Phosphate + Cytidine  (cytosol)
   Genes: bana:BARAN1_0251 or xya:ET471_03800 or fri:FraEuI1c_0453 or csj:CSK29544_01229 or csj:CSK29544_04069 or esa:ESA_03378 or esa:ESA_00547

63. ODCase, EC 4.1.1.23
   H+ + Orotidylic acid -> CO2 + UMP  (cytosol)
   Genes: csj:CSK29544_02878

64. ATP:UDP phosphotransferase, EC 2.7.4.6
   ATP + UDP <-> ADP + UTP  (cytosol)
   Genes: esa:ESA_00739

65. CTP synthase, EC 6.3.4.2
   H2O + ATP + L-Glutamine + UTP -> ADP + Phosphate + L-Glutamate + CTP + 2 H+  (cytosol)
   Genes: dda:Dd703_3700 or hhm:BN341_18130 or csk:ES15_0781

66. ATP:CDP phosphotransferase, EC 2.7.4.6
   ATP + CDP <-> ADP + CTP  (cytosol)
   Genes: esa:ESA_00739

67. Ctp Diphosphohydrolase (Diphosphate-Forming), EC 3.6.1.-, 3.6.1.65, 3.6.1.8
   CTP + H2O -> PPi + CMP + 2 H+  (cytosol)
   Genes: csj:CSK29544_01770

68. CTP aminohydrolase, EC 3.5.4.13
   H2O + CTP + H+ <-> NH3 + UTP  (cytosol)
   Genes: esa:ESA_01153

69. Utp:Ammonia Ligase (Adp-Forming), EC 6.3.4.2
   ATP + NH3 + UTP -> ADP + Phosphate + CTP + 2 H+  (cytosol)
   Genes: dda:Dd703_3700 or hhm:BN341_18130 or csk:ES15_0781

70. Uridine triphosphate pyrophosphohydrolase, EC 3.6.1.19, 3.6.1.8
   H2O + UTP -> PPi + 2 H+ + UMP  (cytosol)
   Genes: csj:CSK29544_01770

71. Atp:2'-Deoxy-5-Hydroxymethylcytidine-5'-Diphosphate Phosphotransferase, EC 2.7.4.6
   2'-Deoxy-5-hydroxymethylcytidine-5'-diphosphate + ATP <-> 2'-Deoxy-5-hydroxymethylcytidine-5'-triphosphate + ADP  (cytosol)
   Genes: esa:ESA_00739

72. Udpglucose Pyrophosphohydrolase, EC 3.6.1.45, 3.6.1.8, 3.6.1.9
   H2O + UDP-glucose -> 2 H+ + Glucose-1-phosphate + UMP  (cytosol)
   Genes: csj:CSK29544_01770

73. Cytidine-5'-Monophosphate Phosphoribohydrolase, EC 3.2.2.10
   H2O + CMP <-> Cytosine + alpha-D-Ribose 5-phosphate  (cytosol)
   Genes: csk:ES15_0770

74. Cytosine aminohydrolase, EC 3.5.4.1
   H2O + H+ + Cytosine -> NH3 + Uracil  (cytosol)
   Genes: csj:CSK29544_00335

75. Cytidylate Kinase, EC 2.7.4.14, 2.7.4.25
   ATP + CMP + H+ <-> ADP + CDP  (cytosol)
   Genes: csj:CSK29544_03742

76. 5'-Nucleotidase (Dcmp), EC 3.1.3.-, 3.1.3.5
   dCMP + H2O -> Deoxycytidine + Phosphate  (cytosol)
   Genes: esa:ESA_00928 or bana:BARAN1_0251 or xya:ET471_03800 or fri:FraEuI1c_0453 or csj:CSK29544_01229 or csj:CSK29544_04069 or esa:ESA_03378 or esa:ESA_00547

77. ATP:deoxycitidine 5'-phosphotransferase, EC 2.7.1.145, 2.7.1.74
   ATP + Deoxycytidine <-> ADP + H+ + dCMP  (cytosol)
   Genes: csj:CSK29544_01142

Genes: jpo:G7058_09485, mthn:4412656_03530, csj:CSK29544_02349, csj:CSK29544_01830, csj:CSK29544_01831, esa:ESA_00966, csj:CSK29544_01014, csj:CSK29544_01487, csj:CSK29544_00305, csj:CSK29544_04185, csj:CSK29544_00303, csk:ES15_3660, apv:Apar_0977, barc:AOA65_0974, esa:ESA_00928, bana:BARAN1_0251, xya:ET471_03800, fri:FraEuI1c_0453, csj:CSK29544_01229, csj:CSK29544_04069, esa:ESA_03378, esa:ESA_00547, chy:CHY_0560, msal:DSM43276_02439, tac:Ta0984, myv:G155_14230, sali:L593_11230, csj:CSK29544_03757, csj:CSK29544_02416, dau:Daud_2046, csj:CSK29544_00228, csj:CSK29544_00229, haxi:HAALTHF_04080n, csk:ES15_0660, csk:ES15_0065, gct:GC56T3_0826, amaa:amad1_17295, sro:Sros_4718, csj:CSK29544_03671, abi:Aboo_0832, csj:CSK29544_01739, kpx:PMK1_b00100, csz:CSSP291_07425, csj:CSK29544_02878, esa:ESA_01152, esa:ESA_00739, csj:CSK29544_03634, csj:CSK29544_01525, esa:ESA_03482, csz:CSSP291_16160, csk:ES15_1034, esa:ESA_02246, dda:Dd703_3700, hhm:BN341_18130, csk:ES15_0781, csj:CSK29544_01770, csj:CSK29544_03675, csj:CSK29544_03670, csz:CSSP291_11200, csj:CSK29544_03072, csj:CSK29544_03674, esa:ESA_03171, csj:CSK29544_03742, esa:ESA_01153, csk:ES15_0770, csj:CSK29544_00335, csj:CSK29544_01142, csj:CSK29544_03673